Glycine, serine and threonine metabolism - Variovorax sp. PAMC 28711
KEGG pathway vaa00260
Organism: Variovorax sp. PAMC 28711 (Prokaryotes > Bacteria > Betaproteobacteria > Variovorax)
The steps and any description are KEGG's general ones. This genome's genes are matched to them by orthology.
Class: Metabolism > Amino acid metabolism

Threonine biosynthesis, aspartate => homoserine => threonine (module M00018, complete in this genome):
1. L-Aspartate => 4-Phospho-L-aspartate. ATP + L-Aspartate <=> ADP + 4-Phospho-L-aspartate (R00480, EC 2.7.2.4). Catalysed by aspartate kinase: AX767_18150.
2. 4-Phospho-L-aspartate => L-Aspartate 4-semialdehyde. L-Aspartate 4-semialdehyde + Orthophosphate + NADP+ <=> 4-Phospho-L-aspartate + NADPH + H+ (R02291, EC 1.2.1.11). Catalysed by aspartate-semialdehyde dehydrogenase: AX767_15220.
3. L-Aspartate 4-semialdehyde <=> L-Homoserine. L-Homoserine + NAD+ <=> L-Aspartate 4-semialdehyde + NADH + H+ (R01773, EC 1.1.1.3). Catalysed by homoserine dehydrogenase: AX767_17015. Alternatively: L-Homoserine + NADP+ <=> L-Aspartate 4-semialdehyde + NADPH + H+ (R01775, EC 1.1.1.3). Catalysed by homoserine dehydrogenase: AX767_17015.
4. L-Homoserine => O-Phospho-L-homoserine. ATP + L-Homoserine <=> ADP + O-Phospho-L-homoserine (R01771, EC 2.7.1.39). Catalysed by homoserine kinase type II: AX767_15615.
5. O-Phospho-L-homoserine => L-Threonine. O-Phospho-L-homoserine + H2O <=> L-Threonine + Orthophosphate (R01466, EC 4.2.3.1). Catalysed by threonine synthase: AX767_17020.

Serine biosynthesis, glycerate-3P => serine (module M00020, complete in this genome):
1. 3-Phospho-D-glycerate <=> 3-Phosphonooxypyruvate. 3-Phospho-D-glycerate + NAD+ <=> 3-Phosphonooxypyruvate + NADH + H+ (R01513, EC 1.1.1.95). Catalysed by D-3-phosphoglycerate dehydrogenase / 2-oxoglutarate reductase: AX767_05120, AX767_18990.
2. 3-Phosphonooxypyruvate <=> O-Phospho-L-serine. O-Phospho-L-serine + 2-Oxoglutarate <=> 3-Phosphonooxypyruvate + L-Glutamate (R04173, EC 2.6.1.52). Catalysed by phosphoserine aminotransferase: AX767_15995.
3. O-Phospho-L-serine => L-Serine. O-Phospho-L-serine + H2O <=> L-Serine + Orthophosphate (R00582, EC 3.1.3.3). Catalysed by phosphoserine phosphatase: AX767_18720.

Glycine cleavage system (module M00621, partly present):
1. Glycine + Lipoylprotein => [Protein]-S8-aminomethyldihydrolipoyllysine + CO2. Reaction R03425. No gene is listed for this step.
2. [Protein]-S8-aminomethyldihydrolipoyllysine + Tetrahydrofolate <=> Dihydrolipoylprotein + 5,10-Methylenetetrahydrofolate + Ammonia (R04125, EC 2.1.2.10). Catalysed by glycine cleavage system T protein (aminomethyltransferase): gcvT (AX767_01240).
3. Dihydrolipoylprotein => Lipoylprotein. Dihydrolipoylprotein + NAD+ <=> Lipoylprotein + NADH + H+ (R03815, EC 1.8.1.4). Catalysed by dihydrolipoyl dehydrogenase: AX767_00810, AX767_00865.
4. From the substrate of step 2: Glycine + Tetrahydrofolate => Ammonia + 5,10-Methylenetetrahydrofolate. Glycine + Tetrahydrofolate + NAD+ <=> 5,10-Methylenetetrahydrofolate + Ammonia + CO2 + NADH + H+ (R01221, EC 1.4.1.27). Catalysed by dihydrolipoyl dehydrogenase: AX767_00810, AX767_00865; glycine cleavage system T protein (aminomethyltransferase): gcvT; glycine cleavage system H protein: AX767_01245.

Further reactions:
* Glycine <=> L-Serine. 5,10-Methylenetetrahydrofolate + Glycine + H2O <=> Tetrahydrofolate + L-Serine (R00945, EC 2.1.2.1). Catalysed by glycine hydroxymethyltransferase: glyA (AX767_18085).
* L-Serine => Pyruvate. L-Serine <=> Pyruvate + Ammonia (R00220, EC 4.3.1.19). Catalysed by threonine dehydratase: AX767_04660, AX767_05905, AX767_09985, AX767_13040.
* L-Threonine <=> Glycine. L-Threonine <=> Glycine + Acetaldehyde (R00751, EC 4.1.2.48). Catalysed by threonine aldolase: AX767_12695.
* Glycine <=> L-Allothreonine. L-Allothreonine <=> Glycine + Acetaldehyde (R06171, EC 4.1.2.48). Catalysed by threonine aldolase: AX767_12695.
* L-Threonine => 2-Oxobutanoate. L-Threonine <=> 2-Oxobutanoate + Ammonia (R00996, EC 4.3.1.19). Catalysed by threonine dehydratase: AX767_04660, AX767_05905, AX767_09985, AX767_13040.
* L-Serine => Phosphatidylserine. CDP-diacylglycerol + L-Serine <=> CMP + Phosphatidylserine (R01800, EC 2.7.8.8). Catalysed by CDP-diacylglycerol---serine O-phosphatidyltransferase: AX767_17570, AX767_20635.
* L-Serine => L-Tryptophan. L-Serine + Indoleglycerol phosphate <=> L-Tryptophan + D-Glyceraldehyde 3-phosphate + H2O (R02722, EC 4.2.1.20). Catalysed by tryptophan synthase alpha chain: AX767_15195; tryptophan synthase beta chain: AX767_15200.
* D-Glycerate <=> Hydroxypyruvate. D-Glycerate + NAD+ <=> Hydroxypyruvate + NADH + H+ (R01388, EC 1.1.1.81). Catalysed by glyoxylate/hydroxypyruvate/2-ketogluconate reductase: AX767_16755.
* D-Glycerate <=> Hydroxypyruvate. D-Glycerate + NADP+ <=> Hydroxypyruvate + NADPH + H+ (R01392, EC 1.1.1.79, 1.1.1.81). Catalysed by glyoxylate/hydroxypyruvate/2-ketogluconate reductase: AX767_16755.
* D-Glycerate => 2-Phospho-D-glycerate. D-Glycerate + ATP <=> 2-Phospho-D-glycerate + ADP (R08572, EC 2.7.1.165). Catalysed by glycerate 2-kinase: AX767_04240.
* 2-Phospho-D-glycerate <=> 3-Phospho-D-glycerate (R01518, EC 5.4.2.11). Catalysed by 2,3-bisphosphoglycerate-dependent phosphoglycerate mutase: gpmA (AX767_04990), AX767_06355; 2,3-bisphosphoglycerate-dependent phosphoglycerate mutase: AX767_06645, AX767_14105.

Other genes on the map:
* AX767_13340: glyoxylate/hydroxypyruvate reductase

Modules complete in this genome:
* Serine biosynthesis, glycerate-3P => serine (M00020)
* Threonine biosynthesis, aspartate => homoserine => threonine (M00018)
